One subsystem of output (mishakula-group/BioEMMA_article), a genome-scale metabolic model of an organism or community that the file does not name: 4 reactions and 3 genes.

reaction | equation | compartment | EC | gene rule | PMID
rxn07473 | NAD + UDPglucuronate -> CO2 + NADH + UDP-L-Ara4O | cytosol | 1.1.1.305 | GJPNBCKF_00979 | -
rxn07474 | L-Glutamate + UDP-L-Ara4O <-> 2-Oxoglutarate + UDP-L-Ara4N | cytosol | 2.6.1.92, 2.6.1.87 | GJPNBCKF_00977 | -
rxn07475 | 10-Formyltetrahydrofolate + UDP-L-Ara4N -> H+ + Tetrahydrofolate + UDP-L-Ara4FN | cytosol | 2.1.2.13 | GJPNBCKF_00979 | -
UDP-4-deoxy-4-formamido-L-arabinose:undecaprenyl-phosphate 4-deoxy-4-formamido-L-arabinosyltransferase | H+ + Undecaprenylphosphate + UDP-L-Ara4FN <-> UDP + Undecaprenyl phosphate alpha-L-Ara4FN | cytosol | 2.4.2.53, 2.7.8.30 | GJPNBCKF_00978 | -

Subsystem: polymyxin resistance